TBhypo9906Balanced (celawson87/reverseEcology): ABC transporter branched-chain amino acid (TC 3.A.1.4.1)
Organism: an organism or community that the file does not name
3 reactions and 3 genes.

reaction | equation | compartment | EC | gene rule | PMID
rxn05168: L-Valine-ABC transport | ATP [cytoplasm] + H2O [cytoplasm] + L-Valine [extracellular] → H+ [cytoplasm] + Phosphate [cytoplasm] + ADP [cytoplasm] + L-Valine [cytoplasm] | several | 3.6.3.22 | kb|g.234916.CDS.168 or kb|g.234916.CDS.167 or kb|g.234916.CDS.169 | -
rxn05179: L-Isoleucine-ABC transport | ATP [cytoplasm] + H2O [cytoplasm] + L-Isoleucine [extracellular] → H+ [cytoplasm] + Phosphate [cytoplasm] + ADP [cytoplasm] + L-Isoleucine [cytoplasm] | several | 3.6.3.22 | kb|g.234916.CDS.168 or kb|g.234916.CDS.169 or kb|g.234916.CDS.167 | -
rxn05161: L-Leucine-ABC transport | ATP [cytoplasm] + H2O [cytoplasm] + L-Leucine [extracellular] → H+ [cytoplasm] + Phosphate [cytoplasm] + ADP [cytoplasm] + L-Leucine [cytoplasm] | several | 3.6.3.22 | kb|g.234916.CDS.168 or kb|g.234916.CDS.169 or kb|g.234916.CDS.167 | -